Pathway: Metabolic pathways - Tardiphaga sp. 709 (part 3 of 5)
KEGG pathway tard01100
Organism: Tardiphaga sp. 709 (Prokaryotes > Bacteria > Alphaproteobacteria > Tardiphaga)
Derived from the reference map by orthology, which does not show that the pathway is active here.
Only part of this genome's gene assignments is listed here.

Methionine biosynthesis, aspartate => homoserine => methionine (module M00017, partly present)
Step 8: L-Cystathionine <=> L-Homocysteine. L-Cystathionine + H2O <=> L-Homocysteine + Ammonia + Pyruvate (R01286, EC 4.4.1.13). Catalysed by cysteine-S-conjugate beta-lyase: metC (RSO67_02105).
Step 9: L-Homocysteine <=> L-Methionine. 5-Methyltetrahydrofolate + L-Homocysteine <=> Tetrahydrofolate + L-Methionine (R00946, EC 2.1.1.13). Catalysed by 5-methyltetrahydrofolate--homocysteine methyltransferase: metH (RSO67_24530). Alternatively: 5-Methyltetrahydropteroyltri-L-glutamate + L-Homocysteine <=> Tetrahydropteroyltri-L-glutamate + L-Methionine (R04405, EC 2.1.1.14). Catalysed by 5-methyltetrahydropteroyltriglutamate--homocysteine methyltransferase: RSO67_06665.

C5 isoprenoid biosynthesis, non-mevalonate pathway (module M00096, partly present)
Step 1: D-Glyceraldehyde 3-phosphate + Pyruvate <=> 1-Deoxy-D-xylulose 5-phosphate. Pyruvate + D-Glyceraldehyde 3-phosphate <=> 1-Deoxy-D-xylulose 5-phosphate + CO2 (R05636, EC 2.2.1.7). Catalysed by 1-deoxy-D-xylulose-5-phosphate synthase: dxs (RSO67_12720).
Step 2: 1-Deoxy-D-xylulose 5-phosphate <=> 2-C-Methyl-D-erythritol 4-phosphate. 2-C-Methyl-D-erythritol 4-phosphate + NADP+ <=> 1-Deoxy-D-xylulose 5-phosphate + NADPH + H+ (R05688, EC 1.1.1.267). Catalysed by 1-deoxy-D-xylulose-5-phosphate reductoisomerase: dxr (RSO67_00320).
Step 3: 2-C-Methyl-D-erythritol 4-phosphate <=> 4-(Cytidine 5'-diphospho)-2-C-methyl-D-erythritol. Reaction R05633.
Step 4: 4-(Cytidine 5'-diphospho)-2-C-methyl-D-erythritol <=> 2-Phospho-4-(cytidine 5'-diphospho)-2-C-methyl-D-erythritol. Reaction R05634.
Step 5: 2-Phospho-4-(cytidine 5'-diphospho)-2-C-methyl-D-erythritol <=> 2-C-Methyl-D-erythritol 2,4-cyclodiphosphate. Reaction R05637.
Step 6: 2-C-Methyl-D-erythritol 2,4-cyclodiphosphate <=> 1-Hydroxy-2-methyl-2-butenyl 4-diphosphate. 2-C-Methyl-D-erythritol 2,4-cyclodiphosphate + 2 Reduced ferredoxin <=> 1-Hydroxy-2-methyl-2-butenyl 4-diphosphate + H2O + 2 Oxidized ferredoxin (R08689, EC 1.17.7.1). Catalysed by (E)-4-hydroxy-3-methylbut-2-enyl-diphosphate synthase: ispG (RSO67_21460). Alternatively: 1-Hydroxy-2-methyl-2-butenyl 4-diphosphate + H2O + Oxidized flavodoxin <=> 2-C-Methyl-D-erythritol 2,4-cyclodiphosphate + Reduced flavodoxin (R10859, EC 1.17.7.3). Catalysed by (E)-4-hydroxy-3-methylbut-2-enyl-diphosphate synthase: ispG.
Step 7: 1-Hydroxy-2-methyl-2-butenyl 4-diphosphate <=> Isopentenyl diphosphate. 1-Hydroxy-2-methyl-2-butenyl 4-diphosphate + 2 Reduced ferredoxin + 2 H+ <=> Isopentenyl diphosphate + 2 Oxidized ferredoxin + H2O (R05884, EC 1.17.7.4). Catalysed by 4-hydroxy-3-methylbut-2-en-1-yl diphosphate reductase: ispH (RSO67_07435), ispH (RSO67_14870).
Step 8: Isopentenyl diphosphate <=> Dimethylallyl diphosphate. Reaction R01123.

Trehalose biosynthesis, D-glucose-1P => trehalose (module M00565, partly present)
Step 1: D-Glucose 1-phosphate <=> ADP-glucose. Reaction R00948.
Step 2: ADP-glucose <=> Amylose. ADP-glucose + Amylose <=> ADP + Amylose (R02421, EC 2.4.1.21). Catalysed by starch synthase: glgA (RSO67_08955).
Step 3: Amylose <=> Starch (R02110, EC 2.4.1.18). Catalysed by 1,4-alpha-glucan branching enzyme: glgB (RSO67_26170).
Step 4: Starch <=> Maltodextrin. Starch + n H2O <=> (n+1) Maltodextrin (R11261, EC 3.2.1.68). Catalysed by isoamylase: glgX (RSO67_12855), glgX (RSO67_26165).
Step 5: Maltodextrin <=> 1-alpha-D-[(1->4)-alpha-D-Glucosyl](n-1)-alpha-D-glucopyranoside (R01824, EC 5.4.99.15). Catalysed by (1->4)-alpha-D-glucan 1-alpha-D-glucosylmutase: treY (RSO67_26155).
Step 6: 1-alpha-D-[(1->4)-alpha-D-Glucosyl](n-1)-alpha-D-glucopyranoside <=> alpha,alpha-Trehalose. 1-alpha-D-[(1->4)-alpha-D-Glucosyl](n-1)-alpha-D-glucopyranoside + H2O <=> alpha,alpha-Trehalose + Maltodextrin (R11256, EC 3.2.1.141). Catalysed by maltooligosyltrehalose trehalohydrolase: treZ (RSO67_26160).

Siroheme biosynthesis, glutamyl-tRNA => siroheme (module M00846, partly present)
Step 1: L-Glutamyl-tRNA(Glu) <=> (S)-4-Amino-5-oxopentanoate. Reaction R04109.
Step 2: (S)-4-Amino-5-oxopentanoate <=> 5-Aminolevulinate. Reaction R02272.
Step 3: 5-Aminolevulinate <=> Porphobilinogen. Reaction R00036 (hemB), as in step 4 of module M00121.
Step 4: Porphobilinogen <=> Hydroxymethylbilane. Reaction R00084 (hemC), as in step 5 of module M00121.
Step 5: Hydroxymethylbilane <=> Uroporphyrinogen III. Reaction R03165.
Step 6: Uroporphyrinogen III <=> Precorrin 2. 2 S-Adenosyl-L-methionine + Uroporphyrinogen III <=> 2 S-Adenosyl-L-homocysteine + Precorrin 2 (R03194, EC 2.1.1.107). Catalysed by uroporphyrin-III C-methyltransferase / precorrin-2 dehydrogenase / sirohydrochlorin ferrochelatase: cysG (RSO67_09575).
Step 7: Precorrin 2 <=> Sirohydrochlorin. Precorrin 2 + NAD+ <=> Sirohydrochlorin + NADH + H+ (R03947, EC 1.3.1.76). Catalysed by uroporphyrin-III C-methyltransferase / precorrin-2 dehydrogenase / sirohydrochlorin ferrochelatase: cysG.
Step 8: Sirohydrochlorin <=> Siroheme. Siroheme + 2 H+ <=> Fe2+ + Sirohydrochlorin (R02864, EC 4.99.1.4). Catalysed by uroporphyrin-III C-methyltransferase / precorrin-2 dehydrogenase / sirohydrochlorin ferrochelatase: cysG.

Pyrimidine degradation, uracil => beta-alanine, thymine => 3-aminoisobutanoate (module M00046, partly present)
Step 1: Uracil <=> 5,6-Dihydrouracil. Reaction R00978 or R00977.
Step 2: 5,6-Dihydrouracil <=> 3-Ureidopropionate. 5,6-Dihydrouracil + H2O <=> 3-Ureidopropionate (R02269, EC 3.5.2.2). Catalysed by dihydropyrimidinase: hydA (RSO67_25130), hydA (RSO67_25330).
Step 3: 3-Ureidopropionate <=> beta-Alanine. 3-Ureidopropionate + H2O <=> beta-Alanine + CO2 + Ammonia (R00905, EC 3.5.1.6). Catalysed by beta-ureidopropionase / N-carbamoyl-L-amino-acid hydrolase: RSO67_22375.
Step 4: New starting compound: Thymine <=> (R)-5,6-Dihydrothymine. Reaction R01415 or R11026.
Step 5: (R)-5,6-Dihydrothymine <=> (R)-3-Ureidoisobutyrate. (R)-5,6-Dihydrothymine + H2O <=> (R)-3-Ureidoisobutyrate (R03055, EC 3.5.2.2). Catalysed by dihydropyrimidinase: hydA.
Step 6: (R)-3-Ureidoisobutyrate <=> (R)-3-Amino-2-methylpropanoate. (R)-3-Ureidoisobutyrate + H2O <=> (R)-3-Amino-2-methylpropanoate + CO2 + Ammonia (R04666, EC 3.5.1.6). Catalysed by beta-ureidopropionase / N-carbamoyl-L-amino-acid hydrolase: RSO67_22375.

Deoxyribonucleotide biosynthesis, ADP/GDP/CDP/UDP => dATP/dGTP/dCTP/dUTP (module M00053, partly present)
Step 1: ADP <=> dADP. Reaction R02017.
Step 2: dADP <=> dATP. ATP + dADP <=> ADP + dATP (R01137, EC 2.7.4.6). Catalysed by nucleoside-diphosphate kinase: ndk.
Step 3: New starting compound: GDP <=> dGDP. Reaction R02019.
Step 4: dGDP <=> dGTP. ATP + dGDP <=> ADP + dGTP (R01857, EC 2.7.4.6). Catalysed by nucleoside-diphosphate kinase: ndk.
Step 5: New starting compound: CDP <=> dCDP. Reaction R02024.
Step 6: dCDP <=> dCTP. ATP + dCDP <=> ADP + dCTP (R02326, EC 2.7.4.6). Catalysed by nucleoside-diphosphate kinase: ndk.
Step 7: New starting compound: UDP <=> dUDP. Reaction R02018.
Step 8: dUDP <=> dUTP. Reaction R02331 (ndk), as in step 2 of module M00938.

NAD biosynthesis, aspartate => quinolinate => NAD (module M00115, partly present)
Step 1: L-Aspartate <=> Iminoaspartate. Reaction R00481 or R07410 or R07407.
Step 2: Iminoaspartate <=> Quinolinate. Quinolinate + 2 H2O + Orthophosphate <=> Iminoaspartate + Glycerone phosphate (R04292, EC 2.5.1.72). Catalysed by quinolinate synthase: nadA (RSO67_25490).
Step 3: Quinolinate <=> Nicotinate D-ribonucleotide. Nicotinate D-ribonucleotide + Diphosphate + CO2 <=> Quinolinate + 5-Phospho-alpha-D-ribose 1-diphosphate (R03348, EC 2.4.2.19). Catalysed by nicotinate-nucleotide pyrophosphorylase (carboxylating): nadC (RSO67_25480).
Step 4: Nicotinate D-ribonucleotide <=> Deamino-NAD+. ATP + Nicotinate D-ribonucleotide <=> Diphosphate + Deamino-NAD+ (R03005, EC 2.7.7.18). Catalysed by nicotinate-nucleotide adenylyltransferase: RSO67_17380.
Step 5: Deamino-NAD+ <=> NAD+. ATP + Deamino-NAD+ + L-Glutamine + H2O <=> AMP + Diphosphate + NAD+ + L-Glutamate (R00257, EC 6.3.5.1). Catalysed by NAD+ synthase (glutamine-hydrolysing): RSO67_27490.

Arginine biosynthesis, glutamate => acetylcitrulline => arginine (module M00845, partly present)
Step 1: L-Glutamate <=> N-Acetyl-L-glutamate. Reaction R00259.
Step 2: N-Acetyl-L-glutamate <=> N-Acetyl-L-glutamate 5-phosphate. Reaction R02649.
Step 3: N-Acetyl-L-glutamate 5-phosphate <=> N-Acetyl-L-glutamate 5-semialdehyde. N-Acetyl-L-glutamate 5-semialdehyde + Orthophosphate + NADP+ <=> N-Acetyl-L-glutamate 5-phosphate + NADPH + H+ (R03443, EC 1.2.1.38). Catalysed by N-acetyl-gamma-glutamyl-phosphate reductase: argC (RSO67_02880).
Step 4: N-Acetyl-L-glutamate 5-semialdehyde <=> N-Acetylornithine. Reaction R02283.
Step 5: N-Acetylornithine + Carbamoyl phosphate <=> N-Acetyl-L-citrulline. Reaction R07245.
Step 6: N-Acetyl-L-citrulline <=> L-Citrulline. N-Acetyl-L-citrulline + H2O <=> Acetate + L-Citrulline (R09107, EC 3.5.1.16). Catalysed by acetylornithine deacetylase: argE (RSO67_06060), RSO67_11095, RSO67_22645.
Step 7: L-Citrulline + L-Aspartate <=> N-(L-Arginino)succinate. Reaction R01954 (argG), as in step 2 of module M00844.
Step 8: N-(L-Arginino)succinate <=> L-Arginine + Fumarate. Reaction R01086 (argH), as in step 3 of module M00844.

Pyrimidine degradation, uracil => 3-hydroxypropanoate (module M00939, partly present)
Step 1: Uracil <=> (Z)-3-Ureidoacrylate peracid. Uracil + Reduced FMN + Oxygen <=> (Z)-3-Ureidoacrylate peracid + FMN (R09936, EC 1.14.99.46). Catalysed by pyrimidine oxygenase: rutA (RSO67_18405).
Step 2: (Z)-3-Ureidoacrylate peracid <=> (Z)-3-Peroxyaminoacrylate. (Z)-3-Ureidoacrylate peracid + H2O <=> (Z)-3-Peroxyaminoacrylate + Carbamate (R09947, EC 3.5.1.110). Catalysed by ureidoacrylate peracid hydrolase: rutB (RSO67_17405).
Step 3: (Z)-3-Peroxyaminoacrylate <=> Aminoacrylate (R09982). Catalysed by aminoacrylate peracid reductase: rutC (RSO67_17410).
Step 4: Aminoacrylate <=> 3-Oxopropanoate. Aminoacrylate + H2O <=> 3-Oxopropanoate + Ammonia (R09983, EC 3.5.1.-). Catalysed by aminoacrylate hydrolase: rutD (RSO67_17420).
Step 5: 3-Oxopropanoate <=> 3-Hydroxypropanoate. Reaction R09289.

Proline metabolism (module M00972, partly present)
Step 1: L-Ornithine <=> L-Glutamate 5-semialdehyde. L-Ornithine + 2-Oxoglutarate <=> L-Glutamate 5-semialdehyde + L-Glutamate (R00667, EC 2.6.1.13). Catalysed by ornithine--oxo-acid transaminase: hpnO (RSO67_07420), rocD (RSO67_09295).
Step 2: L-Glutamate 5-semialdehyde <=> (S)-1-Pyrroline-5-carboxylate. L-Glutamate 5-semialdehyde <=> (S)-1-Pyrroline-5-carboxylate + H2O (R03314). Non-enzymatic.
Step 3: (S)-1-Pyrroline-5-carboxylate <=> L-Proline. L-Proline + NAD+ <=> (S)-1-Pyrroline-5-carboxylate + NADH + H+ (R01248, EC 1.5.1.2). Catalysed by pyrroline-5-carboxylate reductase: proC. Alternatively: Reaction R01251 (proC), as in step 4 of module M00015.
Step 4: L-Proline <=> (S)-1-Pyrroline-5-carboxylate. Reaction R01253 (putA), as in step 1 of module M00970.

Adenine ribonucleotide degradation, AMP => Urate (module M00958, partly present)
Step 1: AMP <=> IMP. Reaction R00181.
Step 2: IMP <=> Inosine. IMP + H2O <=> Inosine + Orthophosphate (R01126, EC 3.1.3.5). Catalysed by 5'/3'-nucleotidase: surE (RSO67_00710).
Step 3: From the substrate of step 1: AMP <=> Adenosine. AMP + H2O <=> Adenosine + Orthophosphate (R00183, EC 3.1.3.5). Catalysed by 5'/3'-nucleotidase: surE.
Step 4: Adenosine <=> Inosine. Adenosine + H2O <=> Inosine + Ammonia (R01560, EC 3.5.4.4). Catalysed by purine-nucleoside/S-methyl-5'-thioadenosine phosphorylase / adenosine deaminase: pgeF (RSO67_23775).
Step 5: Inosine <=> Hypoxanthine. Inosine + Orthophosphate <=> Hypoxanthine + alpha-D-Ribose 1-phosphate (R01863, EC 2.4.2.1). Catalysed by purine-nucleoside/S-methyl-5'-thioadenosine phosphorylase / adenosine deaminase: pgeF.
Step 6: Hypoxanthine <=> Xanthine. Reaction R01768 or R01769.
Step 7: Xanthine <=> Urate. Reaction R02103 or R02107.

Pyrimidine ribonucleotide biosynthesis, UMP => UDP/UTP,CDP/CTP (module M00052, partly present)
Step 1: UMP <=> UDP. ATP + UMP <=> ADP + UDP (R00158, EC 2.7.4.22). Catalysed by uridylate kinase: pyrH (RSO67_00300).
Step 2: UDP <=> UTP. ATP + UDP <=> ADP + UTP (R00156, EC 2.7.4.6). Catalysed by nucleoside-diphosphate kinase: ndk.
Step 3: UTP <=> CTP. Reaction R00571 or R00573.
Step 4: CTP <=> CDP. ATP + CDP <=> ADP + CTP (R00570, EC 2.7.4.6). Catalysed by nucleoside-diphosphate kinase: ndk.

ADP-LDmanHep biosynthesis, sedoheptulose-7P => ADP-LDmanHep (module M00064, partly present)
Step 1: Sedoheptulose 7-phosphate <=> D-glycero-beta-D-manno-Heptose 7-phosphate. Reaction R05645.
Step 2: D-glycero-beta-D-manno-Heptose 7-phosphate <=> D-glycero-beta-D-manno-Heptose 1,7-bisphosphate. ATP + D-glycero-beta-D-manno-Heptose 7-phosphate <=> ADP + D-glycero-beta-D-manno-Heptose 1,7-bisphosphate (R05646, EC 2.7.1.167). Catalysed by D-beta-D-heptose 7-phosphate kinase / D-beta-D-heptose 1-phosphate adenosyltransferase: rfaE1 (RSO67_27800).
Step 3: D-glycero-beta-D-manno-Heptose 1,7-bisphosphate <=> D-glycero-beta-D-manno-Heptose 1-phosphate. Reaction R05647.
Step 4: D-glycero-beta-D-manno-Heptose 1-phosphate <=> ADP-D-glycero-beta-D-manno-heptose. ATP + D-glycero-beta-D-manno-Heptose 1-phosphate <=> Diphosphate + ADP-D-glycero-beta-D-manno-heptose (R05644, EC 2.7.7.70). Catalysed by D-beta-D-heptose 7-phosphate kinase / D-beta-D-heptose 1-phosphate adenosyltransferase: rfaE1.
Step 5: ADP-D-glycero-beta-D-manno-heptose <=> ADP-L-glycero-beta-D-manno-heptose (R05176, EC 5.1.3.20). Catalysed by ADP-L-glycero-D-manno-heptose 6-epimerase: rfaD (RSO67_27795).

C1-unit interconversion, prokaryotes (module M00140, partly present)
Step 1: Tetrahydrofolate <=> 5,10-Methylenetetrahydrofolate. Reaction R00945 (glyA), as in step 1 of module M00346.
Step 2: 5,10-Methylenetetrahydrofolate <=> 5,10-Methenyltetrahydrofolate. 5,10-Methylenetetrahydrofolate + NADP+ <=> 5,10-Methenyltetrahydrofolate + NADPH (R01220, EC 1.5.1.5). Catalysed by methylenetetrahydrofolate dehydrogenase (NADP+) / methenyltetrahydrofolate cyclohydrolase: folD (RSO67_18860).
Step 3: 5,10-Methenyltetrahydrofolate <=> 10-Formyltetrahydrofolate. 5,10-Methenyltetrahydrofolate + H2O <=> 10-Formyltetrahydrofolate + H+ (R01655, EC 3.5.4.9). Catalysed by methylenetetrahydrofolate dehydrogenase (NADP+) / methenyltetrahydrofolate cyclohydrolase: folD.
Step 4: 10-Formyltetrahydrofolate <=> Tetrahydrofolate. Reaction R00943.

Tyrosine degradation, tyrosine => homogentisate (module M00044, partly present)
Step 1: L-Tyrosine <=> 3-(4-Hydroxyphenyl)pyruvate. Reaction R00734 or R00729.
Step 2: 3-(4-Hydroxyphenyl)pyruvate <=> Homogentisate. 3-(4-Hydroxyphenyl)pyruvate + Oxygen <=> Homogentisate + CO2 (R02521, EC 1.13.11.27). Catalysed by 4-hydroxyphenylpyruvate dioxygenase: hppD (RSO67_19620).
Step 3: Homogentisate <=> 4-Maleylacetoacetate. Homogentisate + Oxygen <=> 4-Maleylacetoacetate (R02519, EC 1.13.11.5). Catalysed by homogentisate 1,2-dioxygenase: hmgA (RSO67_19605).
Step 4: 4-Maleylacetoacetate <=> 4-Fumarylacetoacetate (R03181, EC 5.2.1.2). Catalysed by maleylacetoacetate isomerase: maiA (RSO67_18825).
Step 5: 4-Fumarylacetoacetate <=> Acetoacetate + Fumarate. Reaction R01364.

Histidine degradation, histidine => N-formiminoglutamate => glutamate (module M00045, partly present)
Step 1: L-Histidine <=> Urocanate. L-Histidine <=> Urocanate + Ammonia (R01168, EC 4.3.1.3). Catalysed by histidine ammonia-lyase: hutH (RSO67_16655).
Step 2: Urocanate <=> 4-Imidazolone-5-propanoate. 4-Imidazolone-5-propanoate <=> Urocanate + H2O (R02914, EC 4.2.1.49). Catalysed by urocanate hydratase: RSO67_12370.
Step 3: 4-Imidazolone-5-propanoate <=> N-Formimino-L-glutamate. 4-Imidazolone-5-propanoate + H2O <=> N-Formimino-L-glutamate (R02288, EC 3.5.2.7). Catalysed by imidazolonepropionase: hutI (RSO67_20615).
Step 4: N-Formimino-L-glutamate <=> N-Formyl-L-glutamate. Reaction R02286.
Step 5: N-Formyl-L-glutamate <=> L-Glutamate. Reaction R00525.

Isoleucine biosynthesis, pyruvate => 2-oxobutanoate (module M00535, partly present)
Step 1: Pyruvate <=> (R)-2-Methylmalate. Reaction R07399.
Step 2: (R)-2-Methylmalate <=> 2-Methylmaleate. (R)-2-Methylmalate <=> 2-Methylmaleate + H2O (R03896, EC 4.2.1.35). Catalysed by 3-isopropylmalate/(R)-2-methylmalate dehydratase large subunit: leuC; 3-isopropylmalate/(R)-2-methylmalate dehydratase small subunit: leuD.
Step 3: 2-Methylmaleate <=> D-erythro-3-Methylmalate. 2-Methylmaleate + H2O <=> D-erythro-3-Methylmalate (R03898, EC 4.2.1.35). Catalysed by 3-isopropylmalate/(R)-2-methylmalate dehydratase large subunit: leuC; 3-isopropylmalate/(R)-2-methylmalate dehydratase small subunit: leuD.
Step 4: D-erythro-3-Methylmalate <=> 2-Oxobutanoate. 2-Oxobutanoate + CO2 + NADH + H+ <=> D-erythro-3-Methylmalate + NAD+ (R00994, EC 1.1.1.85). Catalysed by 3-isopropylmalate dehydrogenase: leuB.

Semi-phosphorylative Entner-Doudoroff pathway, gluconate => glycerate-3P (module M00308, partly present)
Step 1: D-Gluconic acid <=> 2-Dehydro-3-deoxy-D-gluconate. Reaction R01538.
Step 2: 2-Dehydro-3-deoxy-D-gluconate <=> 2-Dehydro-3-deoxy-6-phospho-D-gluconate. ATP + 2-Dehydro-3-deoxy-D-gluconate <=> ADP + 2-Dehydro-3-deoxy-6-phospho-D-gluconate (R01541, EC 2.7.1.45). Catalysed by 2-dehydro-3-deoxygluconokinase: RSO67_29195.
Step 3: 2-Dehydro-3-deoxy-6-phospho-D-gluconate <=> D-Glyceraldehyde 3-phosphate + Pyruvate (R05605, EC 4.1.2.14). Catalysed by 2-dehydro-3-deoxyphosphogluconate aldolase / (4S)-4-hydroxy-2-oxoglutarate aldolase: eda (RSO67_29200).
Step 4: D-Glyceraldehyde 3-phosphate <=> 3-Phospho-D-glyceroyl phosphate. Reaction R01061 (gap), as in step 5 of module M00003.
Step 5: 3-Phospho-D-glyceroyl phosphate <=> 3-Phospho-D-glycerate. Reaction R01512.

Pantothenate biosynthesis, 2-oxoisovalerate/spermine => pantothenate (module M00913, partly present)
Step 1: 3-Methyl-2-oxobutanoic acid <=> 2-Dehydropantoate. 5,10-Methylenetetrahydrofolate + 3-Methyl-2-oxobutanoic acid + H2O <=> Tetrahydrofolate + 2-Dehydropantoate (R01226, EC 2.1.2.11). Catalysed by 3-methyl-2-oxobutanoate hydroxymethyltransferase: panB (RSO67_04365).
Step 2: 2-Dehydropantoate <=> (R)-Pantoate. Reaction R02472.
Step 3: New starting compound: Spermine <=> 3-Aminopropanal. Reaction R09076.
Step 4: 3-Aminopropanal <=> beta-Alanine. 3-Aminopropanal + NAD+ + H2O <=> beta-Alanine + NADH + H+ (R00904, EC 1.2.1.3). Catalysed by aldehyde dehydrogenase (NAD+): RSO67_25355, RSO67_25720.
Step 5: (R)-Pantoate + beta-Alanine <=> Pantothenate. ATP + (R)-Pantoate + beta-Alanine <=> AMP + Diphosphate + Pantothenate (R02473, EC 6.3.2.1). Catalysed by pantoate--beta-alanine ligase: panC (RSO67_05390).

Thiamine biosynthesis, archaea, AIR (+ NAD+) => TMP/TPP (module M00896, partly present)
Step 1: Glycine + NAD+ <=> ADP-5-ethyl-4-methylthiazole-2-carboxylate. Reaction R12026.
Step 2: ADP-5-ethyl-4-methylthiazole-2-carboxylate <=> 2-(2-Carboxy-4-methylthiazol-5-yl)ethyl phosphate. Reaction R10711.
Step 3: New starting compound: Aminoimidazole ribotide <=> 4-Amino-2-methyl-5-(phosphooxymethyl)pyrimidine. Aminoimidazole ribotide + S-Adenosyl-L-methionine <=> 4-Amino-2-methyl-5-(phosphooxymethyl)pyrimidine + 5'-Deoxyadenosine + L-Methionine + Formate + CO (R03472, EC 4.1.99.17). Catalysed by phosphomethylpyrimidine synthase: thiC (RSO67_26700).
Step 4: 4-Amino-2-methyl-5-(phosphooxymethyl)pyrimidine <=> 4-Amino-5-hydroxymethyl-2-methylpyrimidine diphosphate. ATP + 4-Amino-2-methyl-5-(phosphooxymethyl)pyrimidine <=> ADP + 4-Amino-5-hydroxymethyl-2-methylpyrimidine diphosphate (R04509, EC 2.7.4.7). Catalysed by hydroxymethylpyrimidine/phosphomethylpyrimidine kinase: thiD (RSO67_08390).
Step 5: 4-Amino-5-hydroxymethyl-2-methylpyrimidine diphosphate + 2-(2-Carboxy-4-methylthiazol-5-yl)ethyl phosphate <=> Thiamin monophosphate. Reaction R10712.
Step 6: Thiamin monophosphate <=> Thiamin diphosphate. ATP + Thiamin monophosphate <=> ADP + Thiamin diphosphate (R00617, EC 2.7.4.16). Catalysed by thiamine-monophosphate kinase: thiL (RSO67_04730).

Serine biosynthesis, glycerate-3P => serine (module M00020, partly present)
Step 1: 3-Phospho-D-glycerate <=> 3-Phosphonooxypyruvate. 3-Phospho-D-glycerate + NAD+ <=> 3-Phosphonooxypyruvate + NADH + H+ (R01513, EC 1.1.1.95). Catalysed by D-3-phosphoglycerate dehydrogenase / 2-oxoglutarate reductase: RSO67_01290, serA (RSO67_24095).
Step 2: 3-Phosphonooxypyruvate <=> O-Phospho-L-serine. Reaction R04173.
Step 3: O-Phospho-L-serine <=> L-Serine. O-Phospho-L-serine + H2O <=> L-Serine + Orthophosphate (R00582, EC 3.1.3.3). Catalysed by phosphoserine phosphatase: serB (RSO67_27135).

Methionine degradation (module M00035, partly present)
Step 1: L-Methionine <=> S-Adenosyl-L-methionine. Orthophosphate + Diphosphate + S-Adenosyl-L-methionine <=> ATP + L-Methionine + H2O (R00177, EC 2.5.1.6). Catalysed by S-adenosylmethionine synthetase: metK (RSO67_27735).
Step 2: S-Adenosyl-L-methionine <=> S-Adenosyl-L-homocysteine. Reaction R04858.
Step 3: S-Adenosyl-L-homocysteine <=> L-Homocysteine. S-Adenosyl-L-homocysteine + H2O <=> Adenosine + L-Homocysteine (R00192, EC 3.13.2.1). Catalysed by adenosylhomocysteinase: ahcY (RSO67_27740).
Step 4: L-Serine + L-Homocysteine <=> L-Cystathionine. Reaction R01290.

Propanoyl-CoA metabolism, propanoyl-CoA => succinyl-CoA (module M00741, partly present)
Step 1: Propanoyl-CoA <=> (S)-Methylmalonyl-CoA. Reaction R01859.
Step 2: (S)-Methylmalonyl-CoA <=> (R)-Methylmalonyl-CoA. (R)-Methylmalonyl-CoA <=> (S)-Methylmalonyl-CoA (R02765, EC 5.1.99.1). Catalysed by methylmalonyl-CoA/ethylmalonyl-CoA epimerase: mce (RSO67_00250).
Step 3: (R)-Methylmalonyl-CoA <=> Succinyl-CoA (R00833, EC 5.4.99.2). Catalysed by methylmalonyl-CoA mutase: scpA (RSO67_28180).

Guanine ribonucleotide degradation, GMP => Urate (module M00959, partly present)
Step 1: GMP <=> Guanosine. GMP + H2O <=> Guanosine + Orthophosphate (R01227, EC 3.1.3.5). Catalysed by 5'/3'-nucleotidase: surE.
Step 2: Guanosine <=> Guanine. Guanosine + Orthophosphate <=> Guanine + alpha-D-Ribose 1-phosphate (R02147, EC 2.4.2.1). Catalysed by purine-nucleoside/S-methyl-5'-thioadenosine phosphorylase / adenosine deaminase: pgeF.
Step 3: Guanine <=> Xanthine. Reaction R01676.
Step 4: Xanthine <=> Urate. Reaction R02103 or R02107.

CDP-Abe biosynthesis, Glc-1P => CDP-Abe (module M01030, partly present)
Step 1: D-Glucose 1-phosphate <=> CDP-glucose. CTP + D-Glucose 1-phosphate <=> Diphosphate + CDP-glucose (R00956, EC 2.7.7.33). Catalysed by glucose-1-phosphate cytidylyltransferase: rfbF (RSO67_27455).
Step 2: CDP-glucose <=> CDP-4-dehydro-6-deoxy-D-glucose. CDP-glucose <=> CDP-4-dehydro-6-deoxy-D-glucose + H2O (R02426, EC 4.2.1.45). Catalysed by CDP-glucose 4,6-dehydratase: rfbG (RSO67_27440).
Step 3: CDP-4-dehydro-6-deoxy-D-glucose <=> CDP-4-dehydro-3,6-dideoxy-D-glucose. Reaction R03391 or R03392.
Step 4: CDP-4-dehydro-3,6-dideoxy-D-glucose <=> CDP-abequose. Reaction R08711.

Further reactions
Acetyl-CoA <=> Malonyl-CoA. ATP + Acetyl-CoA + HCO3- <=> ADP + Orthophosphate + Malonyl-CoA (R00742, EC 6.4.1.2). Catalysed by acetyl-CoA carboxylase, biotin carboxylase subunit: accC (RSO67_03370); acetyl-CoA carboxylase carboxyl transferase subunit beta: accD (RSO67_18330); acetyl-CoA carboxylase biotin carboxyl carrier protein: accB (RSO67_03365).
3-Hydroxypropionyl-CoA <=> Propenoyl-CoA. 3-Hydroxypropionyl-CoA <=> Propenoyl-CoA + H2O (R03045, EC 4.2.1.17). Catalysed by enoyl-CoA hydratase: RSO67_28065.
Propenoyl-CoA <=> Propanoyl-CoA. Propanoyl-CoA + NADP+ <=> Propenoyl-CoA + NADPH + H+ (R00919, EC 1.3.1.-). Catalysed by acrylyl-CoA reductase (NADPH): RSO67_11350.
Catechol <=> 2-Hydroxymuconate semialdehyde. Catechol + Oxygen <=> 2-Hydroxymuconate semialdehyde (R00816, EC 1.13.11.2). Catalysed by catechol 2,3-dioxygenase: RSO67_24260.
4-Methylcatechol <=> 2-Hydroxy-5-methyl-cis,cis-muconic semialdehyde. 4-Methylcatechol + Oxygen <=> 2-Hydroxy-5-methyl-cis,cis-muconic semialdehyde (R05295, EC 1.13.11.2). Catalysed by catechol 2,3-dioxygenase: RSO67_24260.
(2S)-Ethylmalonyl-CoA <=> (2R)-Ethylmalonyl-CoA (R09979, EC 5.1.99.1). Catalysed by methylmalonyl-CoA/ethylmalonyl-CoA epimerase: mce.
7,8-Dihydroneopterin <=> 6-(Hydroxymethyl)-7,8-dihydropterin. 7,8-Dihydroneopterin <=> Glycolaldehyde + 6-(Hydroxymethyl)-7,8-dihydropterin (R03504, EC 4.1.2.25). Catalysed by 7,8-dihydroneopterin aldolase/epimerase/oxygenase: folB (RSO67_28205).
6-(Hydroxymethyl)-7,8-dihydropterin <=> 6-Hydroxymethyl-7,8-dihydropterin diphosphate. ATP + 6-(Hydroxymethyl)-7,8-dihydropterin <=> AMP + 6-Hydroxymethyl-7,8-dihydropterin diphosphate (R03503, EC 2.7.6.3). Catalysed by 2-amino-4-hydroxy-6-hydroxymethyldihydropteridine diphosphokinase: folK (RSO67_28200).
6-(Hydroxymethyl)-7,8-dihydropterin <=> Dihydropteroate. 6-(Hydroxymethyl)-7,8-dihydropterin + 4-Aminobenzoate <=> Dihydropteroate + H2O (R03066, EC 2.5.1.15). Catalysed by dihydropteroate synthase: folP (RSO67_28210).
6-Hydroxymethyl-7,8-dihydropterin diphosphate <=> Dihydropteroate. 6-Hydroxymethyl-7,8-dihydropterin diphosphate + 4-Aminobenzoate <=> Diphosphate + Dihydropteroate (R03067, EC 2.5.1.15). Catalysed by dihydropteroate synthase: folP.
5'-Methylthioadenosine <=> S-Methyl-5-thio-D-ribose 1-phosphate. 5'-Methylthioadenosine + Orthophosphate <=> Adenine + S-Methyl-5-thio-D-ribose 1-phosphate (R01402, EC 2.4.2.28). Catalysed by purine-nucleoside/S-methyl-5'-thioadenosine phosphorylase / adenosine deaminase: pgeF.
Phosphoenolpyruvate <=> Pyruvate. ATP + Pyruvate <=> ADP + Phosphoenolpyruvate (R00200, EC 2.7.1.40). Catalysed by pyruvate kinase: pyk (RSO67_13480).
5-Aminopentanoate <=> 5-Oxopentanoate. 5-Aminopentanoate + 2-Oxoglutarate <=> 5-Oxopentanoate + L-Glutamate (R02274, EC 2.6.1.48). Catalysed by 4-aminobutyrate aminotransferase / (S)-3-amino-2-methylpropionate transaminase / 5-aminovalerate transaminase: gabT (RSO67_22650).
Hydrogenobyrinate a,c diamide <=> Cob(II)yrinate a,c diamide. Hydrogenobyrinate a,c diamide + Cobalt ion + ATP + H2O <=> Cob(II)yrinate a,c diamide + Orthophosphate + ADP + H+ (R05227, EC 6.6.1.2). Catalysed by cobaltochelatase CobN: cobN (RSO67_08725); cobaltochelatase CobS: cobS (RSO67_15445); cobaltochelatase CobT: cobT (RSO67_15435).
Glycolate + Oxygen <=> Glyoxylate + Hydrogen peroxide (R00475, EC 1.1.3.15). Catalysed by glycolate dehydrogenase iron-sulfur subunit: glcF (RSO67_23310).
Glyoxylate + L-Glutamate <=> 2-Oxoglutarate + Glycine. Glycine + 2-Oxoglutarate <=> Glyoxylate + L-Glutamate (R00372, EC 2.6.1.44). Catalysed by alanine-glyoxylate transaminase / serine-glyoxylate transaminase / serine-pyruvate transaminase: RSO67_19530.
Glyoxylate <=> Glycine. L-Alanine + Glyoxylate <=> Pyruvate + Glycine (R00369, EC 2.6.1.44). Catalysed by alanine-glyoxylate transaminase / serine-glyoxylate transaminase / serine-pyruvate transaminase: RSO67_19530.
GTP <=> 2,5-Diamino-6-(5-phospho-D-ribosylamino)pyrimidin-4(3H)-one. GTP + 4 H2O <=> Formate + 2,5-Diamino-6-(5-phospho-D-ribosylamino)pyrimidin-4(3H)-one + 2 Orthophosphate (R00425, EC 3.5.4.25). Catalysed by 3,4-dihydroxy 2-butanone 4-phosphate synthase / GTP cyclohydrolase II: ribB (RSO67_22760).
2,5-Diamino-6-(5-phospho-D-ribosylamino)pyrimidin-4(3H)-one <=> 5-Amino-6-(5'-phosphoribosylamino)uracil. 2,5-Diamino-6-(5-phospho-D-ribosylamino)pyrimidin-4(3H)-one + H2O <=> 5-Amino-6-(5'-phosphoribosylamino)uracil + Ammonia (R03459, EC 3.5.4.26). Catalysed by diaminohydroxyphosphoribosylaminopyrimidine deaminase / 5-amino-6-(5-phosphoribosylamino)uracil reductase: ribD (RSO67_04750).
5-Amino-6-(5'-phosphoribosylamino)uracil <=> 5-Amino-6-(5'-phospho-D-ribitylamino)uracil. 5-Amino-6-(5'-phospho-D-ribitylamino)uracil + NADP+ <=> 5-Amino-6-(5'-phosphoribosylamino)uracil + NADPH + H+ (R03458, EC 1.1.1.193). Catalysed by diaminohydroxyphosphoribosylaminopyrimidine deaminase / 5-amino-6-(5-phosphoribosylamino)uracil reductase: ribD.
D-Ribulose 5-phosphate <=> L-3,4-Dihydroxybutan-2-one 4-phosphate. D-Ribulose 5-phosphate <=> L-3,4-Dihydroxybutan-2-one 4-phosphate + Formate (R07281, EC 4.1.99.12). Catalysed by 3,4-dihydroxy 2-butanone 4-phosphate synthase / GTP cyclohydrolase II: ribB.
Demethylmenaquinol <=> Menaquinol. Demethylmenaquinol + S-Adenosyl-L-methionine <=> Menaquinol + S-Adenosyl-L-homocysteine (R09736, EC 2.1.1.163). Catalysed by demethylmenaquinone methyltransferase / 2-methoxy-6-polyprenyl-1,4-benzoquinol methylase: ubiE (RSO67_18395).
4-Hydroxybenzoate + all-trans-Polyprenyl diphosphate <=> 4-Hydroxy-3-polyprenylbenzoate. all-trans-Polyprenyl diphosphate + 4-Hydroxybenzoate <=> 4-Hydroxy-3-polyprenylbenzoate + Diphosphate (R05000, EC 2.5.1.39). Catalysed by 4-hydroxybenzoate polyprenyltransferase: ubiA (RSO67_23430).
2-Polyprenyl-6-hydroxyphenol <=> 2-Polyprenyl-6-methoxyphenol. 2-Polyprenyl-6-hydroxyphenol + S-Adenosyl-L-methionine <=> 2-Polyprenyl-6-methoxyphenol + S-Adenosyl-L-homocysteine (R08769, EC 2.1.1.222). Catalysed by 2-polyprenyl-6-hydroxyphenyl methylase / 3-demethylubiquinone-9 3-methyltransferase: ubiG (RSO67_15100).
2-Methoxy-6-all-trans-polyprenyl-1,4-benzoquinol <=> 5-Methoxy-2-methyl-3-(all-trans-polyprenyl)benzene-1,4-diol. S-Adenosyl-L-methionine + 2-Methoxy-6-all-trans-polyprenyl-1,4-benzoquinol <=> S-Adenosyl-L-homocysteine + 5-Methoxy-2-methyl-3-(all-trans-polyprenyl)benzene-1,4-diol (R09737, EC 2.1.1.201). Catalysed by demethylmenaquinone methyltransferase / 2-methoxy-6-polyprenyl-1,4-benzoquinol methylase: ubiE.
3-Demethylubiquinol <=> Ubiquinol. S-Adenosyl-L-methionine + 3-Demethylubiquinol <=> S-Adenosyl-L-homocysteine + Ubiquinol (R12657, EC 2.1.1.64). Catalysed by 2-polyprenyl-6-hydroxyphenyl methylase / 3-demethylubiquinone-9 3-methyltransferase: ubiG.
5-Carboxy-2-pentenoyl-CoA <=> (3S)-3-Hydroxyadipyl-CoA. 5-Carboxy-2-pentenoyl-CoA + H2O <=> (3S)-3-Hydroxyadipyl-CoA (R06942, EC 4.2.1.17). Catalysed by enoyl-CoA hydratase: RSO67_28065.
Coproporphyrin III <=> Fe-coproporphyrin III. Fe-coproporphyrin III + 2 H+ <=> Coproporphyrin III + Fe2+ (R11329, EC 4.99.1.9). Catalysed by protoporphyrin/coproporphyrin ferrochelatase: hemH.
(Z)-But-2-ene-1,2,3-tricarboxylate <=> (2S,3R)-3-Hydroxybutane-1,2,3-tricarboxylate. (2S,3R)-3-Hydroxybutane-1,2,3-tricarboxylate <=> (Z)-But-2-ene-1,2,3-tricarboxylate + H2O (R04425, EC 4.2.1.99). Catalysed by aconitate hydratase A / 2-methylisocitrate dehydratase: acnA.
3-Methylbutanoyl-CoA <=> 3-Methylcrotonyl-CoA. 3-Methylbutanoyl-CoA + FAD <=> 3-Methylcrotonyl-CoA + FADH2 (R04095, EC 1.3.8.7). Catalysed by acyl-CoA dehydrogenase: RSO67_15305, RSO67_22490.
Glycine <=> 5-Aminolevulinate. Succinyl-CoA + Glycine <=> 5-Aminolevulinate + CoA + CO2 (R00830, EC 2.3.1.37). Catalysed by 5-aminolevulinate synthase: hemA (RSO67_20500).
Indoleglycerol phosphate <=> Indole. Indoleglycerol phosphate <=> Indole + D-Glyceraldehyde 3-phosphate (R02340, EC 4.2.1.20). Catalysed by tryptophan synthase alpha chain: trpA (RSO67_18325).
